One subsystem of AGORA2 Enterococcus faecalis B2211, a genome-scale metabolic model of Enterococcus faecalis B2211, version 2.01: 12 reactions and 6 genes.

reaction | equation | compartment | EC | gene rule | PMID
1-deoxy-D-xylulose 5-phosphate synthase | Glyceraldehyde 3-phosphate + H+ + Pyruvate → CO2 + 1-deoxy-D-xylulose 5-phosphate | cytosol | 4.1.3.37 | - | -
1-deoxy-D-xylulose reductoisomerase | 1-deoxy-D-xylulose 5-phosphate + H+ + NADPH → 2-C-methyl-D-erythritol 4-phosphate + NADP+ | cytosol | 1.1.1.267 | - | -
2-C-methyl-D-erythritol 4-phosphate cytidylyltransferase | 2-C-methyl-D-erythritol 4-phosphate + CTP + H+ → 4-(cytidine 5-diphospho)-2-C-methyl-D-erythritol + Diphosphate | cytosol | 2.7.7.60 | SOC_RS13800 | -
4-(cytidine 5-diphospho)-2-C-methyl-D-erythritol kinase | 4-(cytidine 5-diphospho)-2-C-methyl-D-erythritol + ATP → 2-phospho-4-(cytidine 5-diphospho)-2-C-methyl-D-erythritol + ADP + H+ | cytosol | 2.7.1.148 | SOC_RS04440 | -
2-C-methyl-D-erythritol 2,4-cyclodiphosphate synthase | 2-phospho-4-(cytidine 5-diphospho)-2-C-methyl-D-erythritol → 2-C-methyl-D-erythritol 2,4-cyclodiphosphate + CMP | cytosol | 4.6.1.12 | SOC_RS04395 | -
2C-methyl-D-erythritol 2,4 cyclodiphosphate dehydratase | 2-C-methyl-D-erythritol 2,4-cyclodiphosphate + NADH → 1-hydroxy-2-methyl-2-(E)-butenyl 4-diphosphate + H2O + NAD+ | cytosol | 1.17.7.1 | - | -
1-hydroxy-2-methyl-2-(E)-butenyl 4-diphosphate reductase (dmpp) | 1-hydroxy-2-methyl-2-(E)-butenyl 4-diphosphate + H+ + NADH → Dimethylallyl diphosphate + H2O + NAD+ | cytosol | 1.17.1.2 | - | -
geranylgeranyltranstransferase | 2-trans,6-trans,10-trans-geranylgeranyl diphosphate(3-) + Isopentenyl diphosphate → all-trans-Pentaprenyl diphosphate + Diphosphate | cytosol | 2.5.1.81 | (SOC_RS18915 or SOC_RS13220) or SOC_RS18910 | -
trans-pentaprenyltranstransferase | Isopentenyl diphosphate + all-trans-Pentaprenyl diphosphate → all-trans-Hexaprenyl diphosphate + Diphosphate | cytosol | 2.5.1.90 | (SOC_RS18915 or SOC_RS13220) or SOC_RS18910 | -
trans-hexaprenyltranstransferase | all-trans-Hexaprenyl diphosphate + Isopentenyl diphosphate → all-trans-Heptaprenyl diphosphate + Diphosphate | cytosol | 2.5.1.30 | SOC_RS18910 and (SOC_RS13220 or SOC_RS18915) | -
all-trans-Heptaprenyltransferase | all-trans-Heptaprenyl diphosphate + Isopentenyl diphosphate → all-trans-Octaprenyl diphosphate + Diphosphate | cytosol | 2.5.1.90 | - | -
prenyl transferase | Farnesyl diphosphate + 4 Isopentenyl diphosphate → all-trans-Heptaprenyl diphosphate + 4 Diphosphate | cytosol | 2.5.1.30 | - | -

Subsystem: Terpenoid backbone biosynthesis